AGORA2 Bacillus cereus BAG1O 3: Exchange/demand reaction
Organism: Bacillus cereus BAG1O 3
208 reactions and 129 genes.

reaction | equation | compartment | EC | gene rule | PMID
Demand for ATP, Cytosolic | ATP + H2O => ADP + H+ + phosphate | cytosol | - | - | -
DNA replication | => DNA replication | cytosol | - | ICA_RS04115 and ICA_RS22255 and (ICA_RS05295 or WP_001286955.1) and ICA_RS23405 and ICA_RS06535 and ICA_RS05220 and ICA_RS02810 and (ICA_RS22130 or WP_001282866.1) and ICA_RS23410 and ICA_RS01600 and unknown gene and ICA_RS06540 and (ICA_RS05940 or ICA_RS12745 or ICA_RS16775) and (ICA_RS22110 or ICA_RS10765) and ICA_RS01475 and (ICA_RS04120 or WP_000375171.1) and (ICA_RS13610 or WP_002094213.1 or WP_000982013.1 or ICA_RS22025) and ICA_RS05115 and (WP_000428028.1 or ICA_RS22105) and unknown gene and ICA_RS22205 and (ICA_RS02955 or WP_000528221.1) and (ICA_RS22125 or WP_000435980.1) | -
Protein biosynthesis | => Protein biosynthesis | cytosol | - | ICA_RS02230 and ICA_RS01690 and ICA_RS05325 and ICA_RS24375 and ICA_RS24325 and ICA_RS24345 and ICA_RS01230 and ICA_RS24365 and ICA_RS24305 and ICA_RS01630 and ICA_RS05240 and ICA_RS05420 and ICA_RS24350 and ICA_RS02155 and ICA_RS24230 and (ICA_RS18335 or ICA_RS07845) and ICA_RS24480 and ICA_RS22020 and ICA_RS24275 and ICA_RS24355 and ICA_RS23335 and ICA_RS24390 and ICA_RS24200 and (ICA_RS01215 or ICA_RS20080) and ICA_RS24395 and ICA_RS05260 and ICA_RS24310 and ICA_RS02815 and ICA_RS24420 and ICA_RS02420 and (ICA_RS05125 or WP_016512384.1) and ICA_RS22005 and (ICA_RS04970 or ICA_RS13565) and ICA_RS24290 and ICA_RS02220 and ICA_RS24205 and ICA_RS24370 and ICA_RS22170 and ICA_RS02495 and ICA_RS00795 and ICA_RS22290 and ICA_RS01700 and ICA_RS24315 and ICA_RS24245 and ICA_RS24425 and ICA_RS22030 and ICA_RS24430 and ICA_RS24300 and (ICA_RS02715 or ICA_RS03090) and ICA_RS24280 and (ICA_RS21480 or ICA_RS13580) and ICA_RS22495 and ICA_RS23330 and ICA_RS01625 and ICA_RS24320 and ICA_RS24335 and ICA_RS04830 and ICA_RS05170 and (ICA_RS12700 or ICA_RS01615) and ICA_RS24250 and ICA_RS24330 and ICA_RS21330 and ICA_RS24295 and (ICA_RS22425 or WP_000655457.1) and ICA_RS02880 and ICA_RS24285 and unknown gene and ICA_RS24240 and ICA_RS24360 and unknown gene and ICA_RS01695 and ICA_RS24340 and ICA_RS23340 and unknown gene and ICA_RS24470 and (ICA_RS13535 or ICA_RS02425) and ICA_RS22100 | -
RNA transcription | => RNA transcription | cytosol | - | ICA_RS05255 and ICA_RS24405 and ICA_RS24235 and ICA_RS05215 and ICA_RS21970 and unknown gene and ICA_RS21965 and ICA_RS05380 and unknown gene and (WP_000764066.1 or ICA_RS02960) and ICA_RS24410 and ICA_RS16645 and (WP_000726621.1 or ICA_RS22095) | -
Boundary reactions, cytosol, leaves the system: 2-(Hydroxymethyl)phenol; 4-Hydroxy-benzyl alcohol; 5-deoxyribose; 5-Methylthio-D-ribose; S-Adenosyl-4-methylthio-2-oxobutanoate; Hydroquinone; Sodium; Biotin; 5-Deoxyadenosine; teichuronic acid (GlcA + GalNac, 45 repeating unit); [ThiS protein].
Boundary reactions, cytosol, both ways: 4,5-dihydroxy-2,3-pentanedione; Produced biomass; Peptidoglycan polymer (n-1 subunits); Sulfur; Thiocarboxy-[ThiS protein].
Boundary reactions, extracellular space, both ways: 2-Hydroxyphenylacetate; 2-Oxobutanoate; (3,4-dihydroxyphenyl)acetate; 3-Hydroxyphenylacetate; 4-Aminobutanoate; 5-Aminosalicylic Acid (Mesalamine); 5-Fluorouracil; 7-Aminoclonazepam; chenodeoxycholate; L-cysteate(1-); Tyr-194 of apo-glycogenin protein (primer for glycogen synthesis); Acetate; N-Acetyl-5-Aminosalicylic Acid; Acetoacetate; Acetaldehyde; N-acetyl-D-glucosamine; N-Acetylisoniazid; (R)-Acetoin; Adenosine; Adenosylcobalamin; 2-Oxoglutarate; D-alanine; L-alanine; L-alanyl-L-aspartate; L-alanyl-L-glutamine; L-alanyl-L-glutamate; L-alanylglycine; L-alanyl-L-histidine; L-alanyl-L-leucine; L-alanyl-L-threonine; 7-Amino Nitrozepam; Arbutin; L-arginine; Arsenobetaine; L-asparagine; arsenite; arsenate; L-aspartate; (R)-3-hydroxybutyrate; R R 2 3 Butanediol; Biotin; Butyrate; butanesulfonate; benzoate; Benzamide; calcium(2+); Cadmium; cellobiose; L-cysteinylglycine; Chloramphenicol; Choline; Cholate; Citrate; Chloride; Carbon dioxide; Co2+; crotonobetaine; Cu2+; L-cysteine; Clonazepam; deoxycholic acid; Dextrin; Gemcitabine; 2,2-Difluorodeoxyuridine; glycochenodeoxycholate; 2-deoxy-D-ribose; ethanesulfonate; Ethanol; 5-Fluorocytosine; Fe2+; Fe3+; Ferrichrome; Folate; Formate; D-Fructose; galactitol; D-Glucosamine; gamma-butyrobetaine; glycolaldehyde; glycocholate; D-glucose; D-gluconate; L-glutamine; L-glutamate; Glycine; Glycyl-L-asparagine; Glycyl-L-aspartate; glycine betaine; Glycerol; Glycerol 3-phosphate; Gly-Cys; Glycyl-L-glutamine; Glycyl-L-glutamate; glycogen, structure 2 (glycogenin-1,6-{7[1,4-Glc], 4[1,4-Glc]}); glycogen, structure 4 (glycogenin-1,6-{2[1,4-Glc], [1,4-Glc]}); glycogen, structure 5 (glycogenin-2[1,4-Glc]); Glycylleucine; Glycyl-L-methionine; Glycylphenylalanine; Glycylproline; Glycyl-L-tyrosine; proton; Water; Hydrogen sulfide; hexanesulfonate; Hg2+; L-histidine; Hypoxanthine; L-isoleucine; Isethionic acid; Isoniazid; potassium; Kestose (2 fru, 1 glc inulin-type fructo-oligosaccharide); Kestopentaose (4 fru, 1 glc inulin-type fructo-oligosaccharide); Kestotetraose (3 fru, 1 glc inulin-type fructo-oligosaccharide); D-lactate; L-lactate; L-leucine; L-lysine; Maltose; Maltohexaose; maltotriose; D-Mannose; methanol; D-Methionine; L-methionine; L-methionyl-L-alanine; L-methionine-R-sulfoxide; L-Methionine Sulfoxide; magnesium; Mn2+; D-Mannitol; Molybdate; 3-(n-Morpholino)Propanesulfonic Acid; Menaquinone 7; Menaquinone 8; methanesulfonate; Sodium; Nicotinate; Nitrosochloramphenicol; Ammonium; NMN; Nitrite; Nitrate; Nitrazepam, Benzalin, Neozepam; O2; Ornithine; Orotate; oxalate(2-); Lead.
Boundary reactions, extracellular space, both ways: L-phenylalanine; Protoheme; hydrogenphosphate; Pimelate; (R)-Pantothenate; Diphosphate; L-proline; Putrescine; Pyruvate; R406; R788 (Fostamatinib); D-ribose; Riboflavin; Salicin; D-glucitol; D-serine; L-serine; sulfate; Spermidine; starch, structure 1 (1,6-{7[1,4-Glc], 4[1,4-Glc]}); starch, structure 2 (1,6-{2[1,4-Glc], [1,4-Glc]}); Succinate; Sucrose; sulfoacetate; Taurine; taurocholate; taurochenodeoxycholate; Taurodeoxycholic acid; Thiamin; L-threonine; Trehalose; L-tryptophan; thiosulfate(2-); L-tyrosine; uracil; L-valine; Xanthine; Zinc.